mergedModel (LewisLabUCSD/celegans_reconciliation): purine metabolism, purine and pyrimidine metabolism
Organism: Caenorhabditis elegans
7 reactions and 4 genes.

- ATP + AMP → H+ + 2 ADP in the cytosol. adenylate kinase, encoded by (F38B2.4 [WBGene00009531]) or (let-754 [WBGene00002879]). Synonyms: none
proteins: F38B2.4, C29E4.8
citations:
- ATP + AMP → H+ + 2 ADP in the mitochondrion. adenylate kinase, encoded by (ZK673.2 [WBGene00014058]) or (F38B2.4 [WBGene00009531]) or (let-754 [WBGene00002879]). Synonyms: none
proteins: ZK673.2, F38B2.4, C29E4.8
citations:
- ATP + AMP → H+ + 2 ADP in the nucleus. adenylate kinase, encoded by let-754 [WBGene00002879]. Synonyms: none
proteins: C29E4.8
citations:
- ATP + AMP → H+ + 2 ADP in the cytosol. Adenylate kinase (EC 2.7.4.3), encoded by (let-754 [WBGene00002879]) or (F38B2.4 [WBGene00009531]). Synonyms: Adenylokinase, Adenylic kinase, Myokinase
proteins: C29E4.8, F38B2.4
citations:
- ATP + AMP → H+ + 2 ADP in the mitochondrion. Adenylate kinase (EC 2.7.4.3), encoded by (ZK673.2 [WBGene00014058]) or (let-754 [WBGene00002879]) or (F38B2.4 [WBGene00009531]). Synonyms: Adenylokinase, Adenylic kinase, Myokinase
proteins: ZK673.2, C29E4.8, F38B2.4
citations:
- ATP + GMP ⇌ H+ + ADP + GDP in the mitochondrion. Guanylate kinase (EC 2.7.4.8), encoded by guk-1 [WBGene00020190]. Synonyms: Guanosine monophosphate kinase, GMP kinase, Deoxyguanylate kinase
proteins: MONOMER909-4619
citations:
- ATP + GMP ⇌ H+ + ADP + GDP in the cytosol. Guanylate kinase (EC 2.7.4.8), encoded by guk-1 [WBGene00020190]. Synonyms: Guanosine monophosphate kinase, GMP kinase, Deoxyguanylate kinase
proteins: MONOMER909-4619
citations: